2702.525 (emmamglass/bacterialvaginosis_interactions): Vitamin B6 metabolism
Organism: Gardnerella vaginalis
3 reactions and 2 genes.
The model file names no subsystems; reactions are grouped by the subsystem or pathway that their identifiers have in BiGG, VMH, KEGG or MetaCyc, so a group may be only a fragment of its pathway.
Gene identifiers with a prefix, such as gvg:HMPREF0421_20336, appear to be sequence matches in KEGG and can belong to other species.

- Pyridoxol + NADP <=> Pyridoxal + NADPH + H+ in the cytosol. PYRIDOXINE-4-DEHYDROGENASE-RXN (EC 1.1.1.65), encoded by gvg:HMPREF0421_20336.
- ATP + Pyridoxal <=> Pyridoxal phosphate + ADP + H+ in the cytosol. ATP:pyridoxal 5'-phosphotransferase (EC 2.7.1.35), no gene assigned.
- 4-(Phosphonooxy)-threonine + H2O => 4-Hydroxy-L-threonine + Phosphate in the cytosol. O-Phospho-4-hydroxy-L-threonine phospho-lyase (adding water) (EC 4.2.3.1), encoded by gvh:HMPREF9231_0704.

Genes: gvg:HMPREF0421_20336, gvh:HMPREF9231_0704